One subsystem of Model Exported from COBRA Toolbox (emilpaulitz/PCM), a genome-scale metabolic model of Arabidopsis thaliana: 3 reactions and 23 genes.

- Adenosine 5-triphosphate + Glycerate -> Adenosine 5-diphosphate + H+, proton + 3-Phosphoglycerate in the chloroplast. GCEA kinase (EC 2.7.1.31), encoded by lcl_NC_003070.9_prot_NP_001077855.1_12530 or lcl_NC_003070.9_prot_NP_001185447.1_12527 or lcl_NC_003070.9_prot_NP_001320273.1_12529 or lcl_NC_003070.9_prot_NP_001320274.1_12532 or lcl_NC_003070.9_prot_NP_001320275.1_12531 or lcl_NC_003070.9_prot_NP_001320276.1_12533 or lcl_NC_003070.9_prot_NP_849912.1_12526.
- O2, oxygen + Ribulose 1,5-bisphosphate + 3 rubisco carboxylation/oxygenation constraint -> 2 H+, proton + 3-Phosphoglycerate + 2-Phosphoglycolate in the chloroplast. RuBisCO (EC 4.1.1.39), encoded by (lcl_NC_000932.1_prot_NP_051067.1_30 and (lcl_NC_003070.9_prot_NP_176880.1_10082 or lcl_NC_003070.9_prot_NP_974098.1_10083 or lcl_NC_003076.8_prot_NP_001031981.1_5503 or lcl_NC_003076.8_prot_NP_001119331.1_5505 or lcl_NC_003076.8_prot_NP_001318696.1_5507 or lcl_NC_003076.8_prot_NP_198657.1_5504 or lcl_NC_003076.8_prot_NP_198658.1_5506 or lcl_NC_003076.8_prot_NP_198659.1_5508)) or (lcl_NC_000932.1_prot_NP_051067.1_30 and (lcl_NC_003070.9_prot_NP_176880.1_10082 or lcl_NC_003070.9_prot_NP_974098.1_10083 or lcl_NC_003076.8_prot_NP_001031981.1_5503 or lcl_NC_003076.8_prot_NP_001119331.1_5505 or lcl_NC_003076.8_prot_NP_001318696.1_5507 or lcl_NC_003076.8_prot_NP_198657.1_5504 or lcl_NC_003076.8_prot_NP_198658.1_5506 or lcl_NC_003076.8_prot_NP_198659.1_5508)) or (lcl_NC_000932.1_prot_NP_051067.1_30 and (lcl_NC_003070.9_prot_NP_176880.1_10082 or lcl_NC_003070.9_prot_NP_974098.1_10083 or lcl_NC_003076.8_prot_NP_001031981.1_5503 or lcl_NC_003076.8_prot_NP_001119331.1_5505 or lcl_NC_003076.8_prot_NP_001318696.1_5507 or lcl_NC_003076.8_prot_NP_198657.1_5504 or lcl_NC_003076.8_prot_NP_198658.1_5506 or lcl_NC_003076.8_prot_NP_198659.1_5508)) or (lcl_NC_000932.1_prot_NP_051067.1_30 and (lcl_NC_003070.9_prot_NP_176880.1_10082 or lcl_NC_003070.9_prot_NP_974098.1_10083 or lcl_NC_003076.8_prot_NP_001031981.1_5503 or lcl_NC_003076.8_prot_NP_001119331.1_5505 or lcl_NC_003076.8_prot_NP_001318696.1_5507 or lcl_NC_003076.8_prot_NP_198657.1_5504 or lcl_NC_003076.8_prot_NP_198658.1_5506 or lcl_NC_003076.8_prot_NP_198659.1_5508)).
- H2O, water + 2-Phosphoglycolate -> Orthophosphate + Glycolate in the chloroplast. 2-phosphoglycolate phosphohydrolase (EC 3.1.3.18), encoded by lcl_NC_003076.8_prot_NP_001119316.1_5198 or lcl_NC_003076.8_prot_NP_001119317.1_5201 or lcl_NC_003076.8_prot_NP_001119318.1_5217 or lcl_NC_003076.8_prot_NP_001190427.1_5200 or lcl_NC_003076.8_prot_NP_001190428.1_5218 or lcl_NC_003076.8_prot_NP_198485.2_5199 or lcl_NC_003076.8_prot_NP_198495.1_5216.

Subsystem: MetaCyc:photorespiration I